SRR9206367.asm1 (Gibbons-Lab/2021_microbiome_course_data): Murein Recycling
Organism: an organism or community that the file does not name
17 reactions and 9 genes.
The model file names no subsystems; reactions are grouped by the subsystem or pathway that their identifiers have in BiGG, VMH, KEGG or MetaCyc, so a group may be only a fragment of its pathway.

1. L-alanyl-gamma-L-glutamate peptidase, EC 3.4.13.18
   L-alanine-L-glutamate + H2O -> L-Alanine + L-Glutamate  (cytosol)
   Genes: k141_53_13
   Rhea 29335, 29336; MetaNetX MNXR101011

2. Murein D,D-endopeptidase (murein3px4p) (periplasm)
   H2O + Two disacharide linked murein units, tripeptide crosslinked tetrapeptide (A2pm->D-ala) (middle of chain) -> Two linked disacharide tetrapeptide and tripeptide murein units (uncrosslinked, middle of chain)  (periplasm)
   Genes: k141_27_63
   MetaNetX MNXR101435

3. Murein lytic transglycosylase (murein4p3p) (periplasm)
   Two linked disacharide tetrapeptide and tripeptide murein units (uncrosslinked, middle of chain) -> N-Acetyl-D-glucosamine(anhydrous)N-Acetylmuramyl-tripeptide + N-Acetyl-D-glucosamine(anhydrous)N-Acetylmuramyl-tetrapeptide  (periplasm)
   Genes: k141_54_9
   MetaNetX MNXR143246

4. N-Acetyl-D-glucosamine(anhydrous)N-Acetylmuramyl-tripeptide amidase (periplasm)
   N-Acetyl-D-glucosamine(anhydrous)N-Acetylmuramyl-tripeptide + H2O -> L-alanine-D-glutamate-meso-2,6-diaminoheptanedioate + N-Acetyl-D-glucosamine(anhydrous)N-Acetylmuramic acid  (periplasm)
   Genes: k141_61_37
   MetaNetX MNXR95543

5. N-Acetyl-D-glucosamine(anhydrous)N-Acetylmuramyl-tetrapeptide amidase (periplasm)
   N-Acetyl-D-glucosamine(anhydrous)N-Acetylmuramyl-tetrapeptide + H2O -> L-alanine-D-glutamate-meso-2,6-diaminoheptanedioate-D-alanine + N-Acetyl-D-glucosamine(anhydrous)N-Acetylmuramic acid  (periplasm)
   Genes: k141_61_37
   MetaNetX MNXR95546

6. Tetrapeptide (LalaDgluMdapDala) transport via ABC system (periplasm)
   L-alanine-D-glutamate-meso-2,6-diaminoheptanedioate-D-alanine [periplasm] + ATP [cytosol] + H2O [cytosol] -> L-alanine-D-glutamate-meso-2,6-diaminoheptanedioate-D-alanine [cytosol] + ADP [cytosol] + H+ [cytosol] + Phosphate [cytosol]
   MetaNetX MNXR95050

7. Tetrapeptide L,D-carboxypeptidase
   L-alanine-D-glutamate-meso-2,6-diaminoheptanedioate-D-alanine + H2O -> L-alanine-D-glutamate-meso-2,6-diaminoheptanedioate + D-Alanine  (cytosol)
   Genes: k141_31_112
   MetaNetX MNXR95049

8. UDP-N-acetylmuramate:L-alanyl-gamma-D-glutamyl-meso-diaminopimelate ligase
   L-alanine-D-glutamate-meso-2,6-diaminoheptanedioate + ATP + UDP-N-acetylmuramate -> ADP + H+ + Phosphate + UDP-N-acetylmuramoyl-L-alanyl-D-gamma-glutamyl-meso-2,6-diaminopimelate  (cytosol)
   Genes: k141_35_278
   MetaNetX MNXR143440

9. UDP-N-acetylmuramate:L-alanyl-gamma-D-glutamyl-meso-diaminopimelate-D-alanine ligase
   L-alanine-D-glutamate-meso-2,6-diaminoheptanedioate-D-alanine + ATP + UDP-N-acetylmuramate -> ADP + H+ + Phosphate + UDP-N-acetylmuramoyl-L-alanyl-D-gamma-glutamyl-meso-2,6-diaminopimelate-D-alanine  (cytosol)
   Genes: k141_35_278
   MetaNetX MNXR143441

10. UDP-N-acetylmuramoyl-L-alanyl-D-gamma-glutamyl-meso-2,6-diaminopimelate-D-alanine L,D-carboxypeptidase
   H2O + UDP-N-acetylmuramoyl-L-alanyl-D-gamma-glutamyl-meso-2,6-diaminopimelate-D-alanine -> D-Alanine + UDP-N-acetylmuramoyl-L-alanyl-D-gamma-glutamyl-meso-2,6-diaminopimelate  (cytosol)
   Genes: k141_31_112
   MetaNetX MNXR105116

11. Murein D,D-endopeptidase (murein5px4p) (periplasm)
   H2O + Two disacharide linked murein units, pentapeptide crosslinked tetrapeptide (A2pm->D-ala) (middle of chain) -> Two linked disacharide pentapeptide and tetrapeptide murein units (uncrosslinked, middle of chain)  (periplasm)
   Genes: k141_27_63
   MetaNetX MNXR101436

12. Murein D,D-endopeptidase (murein4px4px4p) (periplasm)
   H2O + Three disacharide linked murein units (tetrapeptide crosslinked tetrapeptide (A2pm->D-ala) & tetrapeptide corsslinked tetrapeptide (A2pm->D-ala)) (middle of chain) -> Three disacharide linked murein units (tetrapeptide crosslinked tetrapeptide (A2pm->D-ala), one uncrosslinked tetrapaptide) (middle of chain)  (periplasm)
   Genes: k141_27_63
   MetaNetX MNXR143211

13. Murein lytic transglycosylase (murein4px4p4p) (periplasm)
   Three disacharide linked murein units (tetrapeptide crosslinked tetrapeptide (A2pm->D-ala), one uncrosslinked tetrapaptide) (middle of chain) -> N-Acetyl-D-glucosamine(anhydrous)N-Acetylmuramyl-tetrapeptide + Two disacharide linked murein units, tetrapeptide corsslinked tetrapeptide (A2pm->D-ala) (middle of chain)  (periplasm)
   Genes: k141_54_9
   MetaNetX MNXR143248

14. Murein D,D-endopeptidase (murein4px4p) (periplasm)
   H2O + Two disacharide linked murein units, tetrapeptide corsslinked tetrapeptide (A2pm->D-ala) (middle of chain) -> Two linked disacharide tetrapeptide murein units (uncrosslinked, middle of chain)  (periplasm)
   Genes: k141_27_63
   MetaNetX MNXR143210

15. Murein lytic transglycosylase (murein4p4p) (periplasm)
   Two linked disacharide tetrapeptide murein units (uncrosslinked, middle of chain) -> 2 N-Acetyl-D-glucosamine(anhydrous)N-Acetylmuramyl-tetrapeptide  (periplasm)
   Genes: k141_54_9
   MetaNetX MNXR143245

16. Murein L,D-endopeptidase (murein3px3p) (periplasm)
   H2O + Two disacharide linked murein units, tripeptide crosslinked tripeptide (A2pm->A2pm) (middle of chain) -> Two linked disacharide tripeptide murein units (uncrosslinked, middle of chain)  (periplasm)
   Genes: k141_23_165 or k141_25_75 or k141_35_91
   MetaNetX MNXR143242

17. Murein lytic transglycosylase (murein3p3p) (periplasm)
   Two linked disacharide tripeptide murein units (uncrosslinked, middle of chain) -> 2 N-Acetyl-D-glucosamine(anhydrous)N-Acetylmuramyl-tripeptide  (periplasm)
   Genes: k141_54_9
   MetaNetX MNXR143247

Genes: k141_31_112, k141_61_37, k141_53_13, k141_27_63, k141_23_165, k141_25_75, k141_35_91, k141_54_9, k141_35_278